Pentose and glucuronate interconversions in an organism or community that the file does not name
Subsystem of panAcinetobacter_pittii (opencobra/cobratoolbox), a genome-scale metabolic model of an organism or community that the file does not name. It holds 8 reactions and 12 genes.

reaction | equation | compartment | EC | gene rule | PMID
25DOPOX: 2,5-dioxopentanoate:NADP+ 5-oxidoreductase | 2,5-Dioxopentanoate + Water + Nicotinamide adenine dinucleotide phosphate ⇌ 2-Oxoglutarate + 2 proton + Nicotinamide adenine dinucleotide phosphate - reduced | cytosol | - | g.31207.CDS.2762 or g.31207.CDS.105 or g.31207.CDS.2187 | -
A5PISO: arabinose-5-phosphate isomerase | D-ribulose 5-phosphate(2-) ⇌ D-Arabinose 5-phosphate | cytosol | 5.3.1.13 | g.3519.peg.3095 | -
ARAI: L-arabinose isomerase | L-arabinose ⇌ L-Ribulose | cytosol | 5.3.1.4, 5.3.1.5 | g.31207.CDS.1376 | -
DRIBI: D ribose aldose ketose isomerase | D-ribose ⇌ D-ribulose | cytosol | - | g.3519.peg.1028 | -
RB5PE: L-ribulose-5-phosphate 3-epimerase | L-Ribulose 5-phosphate ⇌ L-Xylulose 5-phosphate | cytosol | - | 871585.3.peg.3548 | -
UDPGDr: UDPglucoseNAD+ oxidoreductase | Water + 2 Nicotinamide adenine dinucleotide + UDPglucose ⇌ 3 proton + 2 Nicotinamide adenine dinucleotide - reduced + UDP-D-glucuronate | cytosol | - | g.3519.peg.2179 or g.3519.peg.2913 | -
XYLI1: xylose isomerase | aldehydo-D-xylose ⇌ D-xylulose | cytosol | 5.3.1.5 | g.3519.peg.2456 | -
XYLTH: D-Xylonate hydro-lyase | D-Xylonate → 2-Dehydro-3-deoxy-D-xylonate + Water | cytosol | - | (g.3519.peg.949 or g.3519.peg.254) or (g.3519.peg.254 or g.3519.peg.949) | -

Genes: g.31207.CDS.2762, g.31207.CDS.105, g.31207.CDS.2187, g.3519.peg.3095, g.31207.CDS.1376, g.3519.peg.1028, 871585.3.peg.3548, g.3519.peg.2179, g.3519.peg.2913, g.3519.peg.2456, g.3519.peg.949, g.3519.peg.254